One subsystem of EMBL GEMs Treponema denticola ATCC 35405, a genome-scale metabolic model of Treponema denticola ATCC 35405: 49 reactions and 2 genes.
The model file names no subsystems; reactions are grouped by the subsystem or pathway that their identifiers have in BiGG, VMH, KEGG or MetaCyc, so a group may be only a fragment of its pathway.

reaction | equation | compartment | EC | gene rule | PMID
23cAMP transport via diffusion (extracellular to periplasm) | 2',3'-Cyclic AMP [extracellular space] <-> 2',3'-Cyclic AMP [periplasm] | several | - | - | -
23cCMP transport via diffusion (extracellular to periplasm) | 2',3'-Cyclic CMP [extracellular space] <-> 2',3'-Cyclic CMP [periplasm] | several | - | - | -
23cGMP transport via diffusion (extracellular to periplasm) | 2',3'-Cyclic GMP [extracellular space] <-> 2',3'-Cyclic GMP [periplasm] | several | - | - | -
23cUMP transport via diffusion (extracellular to periplasm) | 2',3'-Cyclic UMP [extracellular space] <-> 2',3'-Cyclic UMP [periplasm] | several | - | - | -
LalaDgluMdap (tripeptide) transport via diffusion (extracellular to periplasm) | L-alanine-D-glutamate-meso-2,6-diaminoheptanedioate [extracellular space] <-> L-alanine-D-glutamate-meso-2,6-diaminoheptanedioate [periplasm] | several | - | - | -
Acetate transport via diffusion (extracellular to periplasm) | Acetate [extracellular space] <-> Acetate [periplasm] | several | - | NP_972595.1 | -
Adenine transport via diffusion (extracellular to periplasm) | Adenine [extracellular space] <-> Adenine [periplasm] | several | - | - | -
GlcNAc-anhMurNAc transport via diffusion (extracellular to periplasm) | N-Acetyl-D-glucosamine(anhydrous)N-Acetylmuramic acid [extracellular space] <-> N-Acetyl-D-glucosamine(anhydrous)N-Acetylmuramic acid [periplasm] | several | - | - | -
Butyrate transport via diffusion (extracellular to periplasm) | Butyrate (n-C4:0) [extracellular space] <-> Butyrate (n-C4:0) [periplasm] | several | - | NP_972595.1 | -
Calcium (Ca+2) transport via diffusion (extracellular to periplasm) | Calcium [extracellular space] <-> Calcium [periplasm] | several | 3.6.3.8 | NP_972595.1 | -
Cadmium (Cd+2) transport via diffusion (extracellular to periplasm) | Cadmium [extracellular space] <-> Cadmium [periplasm] | several | - | NP_972595.1 | -
L-Cysteinylglycine transport via diffusion (extracellular to periplasm) | Cys-Gly [extracellular space] <-> Cys-Gly [periplasm] | several | - | - | -
Chloride (Cl-1) transport via diffusion (extracellular to periplasm) | Chloride [extracellular space] <-> Chloride [periplasm] | several | - | NP_972595.1 | -
CO2 transport via diffusion (extracellular to periplasm) | CO2 [extracellular space] <-> CO2 [periplasm] | several | - | NP_972595.1 | -
Copper (Cu+2) transport via diffusion (extracellular to periplasm) | Cu2+ [extracellular space] <-> Cu2+ [periplasm] | several | - | NP_972595.1 | -
L-cysteine transport via diffusion (extracellular to periplasm) | L-Cysteine [extracellular space] <-> L-Cysteine [periplasm] | several | - | - | -
D-Alanine transport via diffusion (extracellular to periplasm) | D-Alanine [extracellular space] <-> D-Alanine [periplasm] | several | - | - | -
Decanoate transport via diffusion (extracellular to periplasm) | Decanoate (n-C10:0) [extracellular space] <-> Decanoate (n-C10:0) [periplasm] | several | - | - | -
Ethanol transport via diffusion (extracellular to periplasm) | Ethanol [extracellular space] <-> Ethanol [periplasm] | several | - | NP_972595.1 | -
Iron (II) transport via diffusion (extracellular to periplasm) | Fe2+ [extracellular space] <-> Fe2+ [periplasm] | several | - | NP_972595.1 | -
Formate transport via diffusion (extracellular to periplasm) | Formate [extracellular space] <-> Formate [periplasm] | several | - | NP_972595.1 | -
D-glucose 1-phosphate transport via diffusion | D-Glucose 1-phosphate [extracellular space] <-> D-Glucose 1-phosphate [periplasm] | several | - | - | -
D-galactose 1-phosphate transport via diffusion (extracellular to periplasm) | Alpha-D-Galactose 1-phosphate [extracellular space] <-> Alpha-D-Galactose 1-phosphate [periplasm] | several | - | - | -
D-glucuronat transport via diffusion (extracellular to periplasm) | D-Glucuronate [extracellular space] <-> D-Glucuronate [periplasm] | several | - | NP_972595.1 | -
Glycerol transport via diffusion (extracellular to periplasm) | Glycerol [extracellular space] <-> Glycerol [periplasm] | several | - | NP_972595.1 | -
Guanosine transport via diffusion (extracellular to periplasm) | Guanosine [extracellular space] <-> Guanosine [periplasm] | several | - | - | -
H2O transport via diffusion (extracellular to periplasm) | H2O [extracellular space] <-> H2O [periplasm] | several | - | NP_971277.1 or NP_972595.1 (can also be spontaneous) | -
Hydrogen transport via diffusion (extracellular to periplasm) | H2 [extracellular space] <-> H2 [periplasm] | several | - | NP_972595.1 | -
Proton transport via diffusion (extracellular to periplasm) | H+ [extracellular space] <-> H+ [periplasm] | several | - | NP_972595.1 | -
Hypoxanthine transport via diffusion (extracellular to periplasm) | Hypoxanthine [extracellular space] <-> Hypoxanthine [periplasm] | several | - | NP_972595.1 | -
L-isoleucine transport via diffusion (extracellular to periplasm) | L-Isoleucine [extracellular space] <-> L-Isoleucine [periplasm] | several | - | NP_972595.1 | -
Potassium transport via diffusion (extracellular to periplasm) | Potassium [extracellular space] <-> Potassium [periplasm] | several | - | NP_972595.1 | -
L-leucine transport via diffusion (extracellular to periplasm) | L-Leucine [extracellular space] <-> L-Leucine [periplasm] | several | - | NP_972595.1 | -
Methanol transport via diffusion (extracellular to periplasm) | Methanol [extracellular space] <-> Methanol [periplasm] | several | - | NP_972595.1 | -
Magnesium (Mg+2) transport via diffusion (extracellular to periplasm) | Magnesium [extracellular space] <-> Magnesium [periplasm] | several | - | NP_972595.1 | -
Nitrious oxide transport via diffusion (extracellular to periplasm) | Nitrous oxide [extracellular space] <-> Nitrous oxide [periplasm] | several | - | - | -
Sodium transport via diffusion (extracellular to periplasm) | Sodium [extracellular space] <-> Sodium [periplasm] | several | - | NP_972595.1 | -
Ammonia transport via diffusion (extracellular to periplasm) | Ammonium [extracellular space] <-> Ammonium [periplasm] | several | - | NP_972595.1 (can also be spontaneous) | -
Nickel transport via diffusion (extracellular to periplasm) | Nickel [extracellular space] <-> Nickel [periplasm] | several | - | NP_972595.1 | -
Nitrite transport via diffusion (extracellular to periplasm) | Nitrite [extracellular space] <-> Nitrite [periplasm] | several | - | NP_972595.1 | -
Nitrate transport via diffusion (extracellular to periplasm) | Nitrate [extracellular space] <-> Nitrate [periplasm] | several | - | NP_972595.1 | -
Octanoate transport via diffusion (extracellular to periplasm) | Octanoate (n-C8:0) [extracellular space] <-> Octanoate (n-C8:0) [periplasm] | several | - | - | -
Phosphate transport via diffusion (extracellular to periplasm) | Phosphate [extracellular space] <-> Phosphate [periplasm] | several | - | NP_972595.1 | -
L-Prolinylglycine transport via diffusion (extracellular to periplasm) | L-Prolinylglycine [extracellular space] <-> L-Prolinylglycine [periplasm] | several | - | - | -
Pyruvate transport via diffusion (extracellular to periplasm) | Pyruvate [extracellular space] <-> Pyruvate [periplasm] | several | - | NP_972595.1 | -
Sulfate transport via diffusion (extracellular to periplasm) | Sulfate [extracellular space] <-> Sulfate [periplasm] | several | - | NP_972595.1 | -
Uracil transport via diffusion (extracellular to periplasm) | Uracil [extracellular space] <-> Uracil [periplasm] | several | - | - | -
L-valine transport via diffusion (extracellular to periplasm) | L-Valine [extracellular space] <-> L-Valine [periplasm] | several | - | NP_972595.1 | -
Zinc (Zn+2) transport via diffusion (extracellular to periplasm) | Zinc [extracellular space] <-> Zinc [periplasm] | several | - | NP_972595.1 | -

Genes: NP_972595.1, NP_971277.1

Subsystem: Transport, Outer Membrane Porin